# Cardiolipin Biosynthesis CL(8:0/i-13:0/14:0/i-17:0) (SMP0377864)

Organism: Homo sapiens
Category: Metabolite Pathway / Metabolic

## Summary
Cardiolipin (CL) is an important component of the inner mitochondrial membrane where it constitutes about 20% of the total lipid composition. It is essential for the optimal function of numerous enzymes that are involved in mitochondrial energy metabolism (Wikipedia). Cardiolipin biosynthesis occurs mainly in the mitochondria, but there also exists an alternative synthesis route for CDP-diacylglycerol that takes place in the endoplasmic reticulum. This second route may supplement this pathway. All membrane-localized enzymes are coloured dark green in the image. First, dihydroxyacetone phosphate (or glycerone phosphate) from glycolysis is used by the cytosolic enzyme glycerol-3-phosphate dehydrogenase [NAD(+)] to synthesize sn-glycerol 3-phosphate. Second, the mitochondrial outer membrane enzyme glycerol-3-phosphate acyltransferase esterifies an acyl-group to the sn-1 position of sn-glycerol 3-phosphate to form 1-acyl-sn-glycerol 3-phosphate (lysophosphatidic acid or LPA). Third, the enzyme 1-acyl-sn-glycerol-3-phosphate acyltransferase converts LPA into phosphatidic acid (PA or 1,2-diacyl-sn-glycerol 3-phosphate) by esterifying an acyl-group to the sn-2 position of the glycerol backbone. PA is then transferred to the inner mitochondrial membrane to continue cardiolipin synthesis. Fourth, magnesium-dependent phosphatidate cytidylyltransferase catalyzes the conversion of PA into CDP-diacylglycerol. Fifth, CDP-diacylglycerol--glycerol-3-phosphate 3-phosphatidyltransferase synthesizes phosphatidylglycerophosphate (PGP). Sixth, phosphatidylglycerophosphatase and protein-tyrosine phosphatase dephosphorylates PGP to form phosphatidylglycerol (PG). Last, cardiolipin synthase catalyzes the synthesis of cardiolipin by transferring a phosphatidyl group from a second CDP-diacylglycerol to PG. It requires a divalent metal cation cofactor.

## Proteins
Glycerol-3-phosphate dehydrogenase [NAD(+)], cytoplasmic (GPD1, P21695); 1-Acyl-sn-glycerol-3-phosphate acyltransferase epsilon (AGPAT5, Q9NUQ2); Phosphatidate cytidylyltransferase 2 (CDS2, O95674); CDP-diacylglycerol--glycerol-3-phosphate 3-phosphatidyltransferase, mitochondrial (PGS1, Q32NB8); Phosphatidylglycerophosphatase and protein-tyrosine phosphatase 1 (PTPMT1, Q8WUK0); Cardiolipin synthase (CRLS1, Q9UJA2); Glycerol-3-phosphate acyltransferase

## Genes in the diagram
GPAM

## Metabolites
Coenzyme A; Cytidine monophosphate; Cytidine triphosphate; Dihydroxyacetone phosphate; Glycerol 3-phosphate; Hydrogen Ion; Isotridecanoyl-CoA; LysoPA(8:0/0:0); NAD; NADH; Octanoyl-CoA; PA(8:0/i-13:0); PG(16:0/16:0); Phosphate; Pyrophosphate; Water

## Reactions among these elements
1. Dihydroxyacetone phosphate + NADH => Glycerol 3-phosphate + NAD; catalyst: Glycerol-3-phosphate dehydrogenase [NAD(+)], cytoplasmic (GPD1)
2. Octanoyl-CoA + Glycerol 3-phosphate => Coenzyme A + LysoPA(8:0/0:0); catalyst: Glycerol-3-phosphate acyltransferase (GPAM)
3. LysoPA(8:0/0:0) + Isotridecanoyl-CoA => Coenzyme A + PA(8:0/i-13:0); catalyst: 1-Acyl-sn-glycerol-3-phosphate acyltransferase epsilon

## References
PMID 16678169, PMID 21173190, PMID 22409430, PMID 18238778, PMID 16460752, PMID 24549054, PMID 7772607, PMID 14702039, PMID 17974005